Path2Models BMID000000141251: Polyketide sugar unit biosynthesis
Organism: Acetobacter pasteurianus IFO 3283-03
4 reactions and 6 genes.
The model assigns no subsystems; reactions are grouped by the KEGG pathway of their KEGG reaction, so a group may be only a fragment of its pathway. Arrows are two-way because the pipeline did not curate directions.

1. dTDP-6-deoxy-L-talose:NADP+ 4-oxidoreductase (MNXR19172_i), EC 1.1.1.133, 1.1.1.134
   H(+) + dTDP-4-dehydro-6-deoxy-L-mannose(2-) + NADPH <=> NADP(+) + dTDP-6-deoxy-beta-L-mannose  (intracellular)
   Genes: APA03_25930

2. dTDP-4-dehydro-6-deoxy-D-glucose 3,5-epimerase (MNXR20325_i), EC 5.1.3.13
   dTDP-4-dehydro-6-deoxy-L-mannose(2-) <=> dTDP-4-dehydro-6-deoxy-alpha-D-glucose  (intracellular)
   Genes: APA03_25920

3. dTDPglucose 4,6-hydro-lyase (MNXR5009_i), EC 4.2.1.46
   H2O + dTDP-4-dehydro-6-deoxy-alpha-D-glucose <=> dTDP-alpha-D-glucose  (intracellular)
   Genes: APA03_18080 or APA03_25900

4. dTTP:alpha-D-glucose-1-phosphate thymidylyltransferase (MNXR31449_i), EC 2.7.7.24, 2.7.7.33
   H(+) + diphosphate(3-) + dTDP-alpha-D-glucose <=> H(+) + dTTP(3-) + alpha-D-glucose 1-phosphate(2-)  (intracellular)
   Genes: APA03_18070 or APA03_25910

Genes: APA03_25930, APA03_25920, APA03_18080, APA03_25900, APA03_18070, APA03_25910